One subsystem of AGORA2 Bacillus cereus VD014, a genome-scale metabolic model of Bacillus cereus VD014, version 2.01: 204 reactions and 135 genes.

1. Demand for ATP, Cytosolic
   ATP + H2O → ADP + H+ + phosphate  (cytosol)

2. DNA replication
   → DNA replication  (cytosol)
   Genes: IIA_RS18225 and IIA_RS26485 and (WP_002164376.1 or IIA_RS18045 or WP_001286963.1) and (WP_000435983.1 or IIA_RS26355) and (WP_000428017.1 or IIA_RS26335) and unknown gene and IIA_RS01195 and IIA_RS19200 and IIA_RS16845 and (IIA_RS12690 or IIA_RS26340) and IIA_RS20555 and (WP_000528221.1 or IIA_RS20400) and IIA_RS26435 and IIA_RS21980 and (WP_000375172.1 or IIA_RS19190) and (IIA_RS29410 or IIA_RS06930 or IIA_RS10915 or IIA_RS17530 or IIA_RS28480) and unknown gene and IIA_RS16840 and IIA_RS01190 and (IIA_RS26360 or WP_001282864.1) and (IIA_RS10125 or IIA_RS26255 or WP_000982014.1 or WP_000981966.1) and IIA_RS18120 and IIA_RS21850

3. Protein biosynthesis
   → Protein biosynthesis  (cytosol)
   Genes: IIA_RS00115 and (IIA_RS18360 or IIA_RS10185) and IIA_RS00240 and IIA_RS00200 and IIA_RS00260 and IIA_RS00265 and IIA_RS21750 and (WP_000655469.1 or IIA_RS26655) and IIA_RS20550 and IIA_RS18080 and IIA_RS00295 and (IIA_RS10160 or IIA_RS25695) and IIA_RS01275 and IIA_RS20485 and IIA_RS22230 and IIA_RS00215 and IIA_RS00245 and (IIA_RS05305 or IIA_RS15600) and (IIA_RS20650 or IIA_RS20265 or IIA_RS00090) and IIA_RS00250 and IIA_RS00195 and IIA_RS21760 and IIA_RS26235 and (IIA_RS10960 or IIA_RS21835) and (IIA_RS20950 or IIA_RS10200) and IIA_RS00150 and IIA_RS26250 and IIA_RS17920 and unknown gene and IIA_RS00230 and (IIA_RS18215 or WP_000598806.1) and (IIA_RS24305 or IIA_RS22250) and IIA_RS18015 and IIA_RS26520 and IIA_RS00235 and IIA_RS00055 and IIA_RS21825 and IIA_RS00145 and IIA_RS00340 and IIA_RS18100 and IIA_RS21755 and IIA_RS00290 and IIA_RS00185 and IIA_RS22665 and IIA_RS21155 and IIA_RS00190 and IIA_RS00210 and IIA_RS26330 and IIA_RS00300 and IIA_RS18170 and IIA_RS26260 and IIA_RS20875 and IIA_RS00335 and IIA_RS21165 and IIA_RS00205 and IIA_RS00255 and IIA_RS01270 and IIA_RS00170 and IIA_RS20955 and IIA_RS25530 and IIA_RS00310 and IIA_RS26395 and IIA_RS00120 and IIA_RS21820 and IIA_RS18500 and IIA_RS00110 and IIA_RS00175 and IIA_RS26725 and unknown gene and IIA_RS00065 and IIA_RS00165 and IIA_RS01265 and IIA_RS21230 and IIA_RS00225 and unknown gene and IIA_RS00220 and IIA_RS00180

4. RNA transcription
   → RNA transcription  (cytosol)
   Genes: unknown gene and (IIA_RS07065 or WP_002164020.1) and IIA_RS18125 and IIA_RS17960 and IIA_RS26200 and (IIA_RS26325 or WP_000726618.1) and IIA_RS00305 and (WP_000764065.1 or IIA_RS20395) and IIA_RS26195 and IIA_RS18085 and IIA_RS00130 and (IIA_RS28610 or IIA_RS00135) and unknown gene

Boundary reactions, cytosol, leaves the system: 2-(Hydroxymethyl)phenol; 4-Hydroxy-benzyl alcohol; 5-deoxyribose; 5-Methylthio-D-ribose; S-Adenosyl-4-methylthio-2-oxobutanoate; Hydroquinone; Sodium; Biotin; 5-Deoxyadenosine; teichuronic acid (GlcA + GalNac, 45 repeating unit); [ThiS protein].

Boundary reactions, cytosol, both ways: 4,5-dihydroxy-2,3-pentanedione; Produced biomass; Peptidoglycan polymer (n-1 subunits); Sulfur; Thiocarboxy-[ThiS protein].

Boundary reactions, extracellular space, both ways: 2-Hydroxyphenylacetate; 2-Oxobutanoate; 4-Aminobutanoate; 5-Aminosalicylic Acid (Mesalamine); 5-Fluorouracil; 7-Aminoclonazepam; chenodeoxycholate; L-cysteate(1-); Tyr-194 of apo-glycogenin protein (primer for glycogen synthesis); Acetate; N-Acetyl-5-Aminosalicylic Acid; Acetoacetate; Acetaldehyde; N-acetyl-D-glucosamine; N-Acetylisoniazid; (R)-Acetoin; Adenosine; Adenosylcobalamin; D-alanine; L-alanine; L-alanyl-L-aspartate; L-alanyl-L-glutamine; L-alanyl-L-glutamate; L-alanylglycine; L-alanyl-L-histidine; L-alanyl-L-leucine; L-alanyl-L-threonine; 7-Amino Nitrozepam; Arbutin; L-arginine; Arsenobetaine; L-asparagine; arsenite; arsenate; L-aspartate; (R)-3-hydroxybutyrate; R R 2 3 Butanediol; Biotin; Butyrate; butanesulfonate; benzoate; Benzamide; calcium(2+); Cadmium; cellobiose; L-cysteinylglycine; Chloramphenicol; Choline; Cholate; Citrate; Chloride; Carbon dioxide; Co2+; crotonobetaine; Cu2+; L-cysteine; Clonazepam; deoxycholic acid; Dextrin; Gemcitabine; 2,2-Difluorodeoxyuridine; glycochenodeoxycholate; 2-deoxy-D-ribose; ethanesulfonate; Ethanol; 5-Fluorocytosine; Fe2+; Fe3+; Ferrichrome; Folate; Formate; D-Fructose; galactitol; D-Glucosamine; gamma-butyrobetaine; glycolaldehyde; glycocholate; D-glucose; D-gluconate; L-glutamine; L-glutamate; Glycine; Glycyl-L-asparagine; Glycyl-L-aspartate; glycine betaine; Glycerol; Glycerol 3-phosphate; Gly-Cys; Glycyl-L-glutamine; Glycyl-L-glutamate; glycogen, structure 2 (glycogenin-1,6-{7[1,4-Glc], 4[1,4-Glc]}); glycogen, structure 4 (glycogenin-1,6-{2[1,4-Glc], [1,4-Glc]}); glycogen, structure 5 (glycogenin-2[1,4-Glc]); Glycylleucine; Glycyl-L-methionine; Glycylphenylalanine; Glycylproline; Glycyl-L-tyrosine; proton; Water; Hydrogen sulfide; hexanesulfonate; Hg2+; L-histidine; Hypoxanthine; L-isoleucine; Isethionic acid; Isoniazid; potassium; Kestose (2 fru, 1 glc inulin-type fructo-oligosaccharide); Kestopentaose (4 fru, 1 glc inulin-type fructo-oligosaccharide); Kestotetraose (3 fru, 1 glc inulin-type fructo-oligosaccharide); D-lactate; L-lactate; L-leucine; L-lysine; Maltose; Maltohexaose; maltotriose; D-Mannose; methanol; D-Methionine; L-methionine; L-methionyl-L-alanine; L-methionine-R-sulfoxide; L-Methionine Sulfoxide; magnesium; Mn2+; D-Mannitol; Molybdate; 3-(n-Morpholino)Propanesulfonic Acid; Menaquinone 7; Menaquinone 8; methanesulfonate; Sodium; Nicotinate; Nitrosochloramphenicol; Ammonium; NMN; Nitrite; Nitrate; Nitrazepam, Benzalin, Neozepam; O2; Ornithine; Orotate; oxalate(2-); Lead; L-phenylalanine; Protoheme; hydrogenphosphate.

Boundary reactions, extracellular space, both ways: Pimelate; (R)-Pantothenate; Diphosphate; L-proline; Putrescine; Pyruvate; R406; R788 (Fostamatinib); D-ribose; Riboflavin; Salicin; D-glucitol; D-serine; L-serine; sulfate; Spermidine; starch, structure 1 (1,6-{7[1,4-Glc], 4[1,4-Glc]}); starch, structure 2 (1,6-{2[1,4-Glc], [1,4-Glc]}); Succinate; Sucrose; sulfoacetate; Taurine; taurocholate; taurochenodeoxycholate; Taurodeoxycholic acid; Thiamin; L-threonine; Trehalose; L-tryptophan; L-tyrosine; uracil; L-valine; Xanthine; Zinc.

Genes: IIA_RS18225, IIA_RS26485, WP_002164376.1, IIA_RS18045, WP_001286963.1, WP_000435983.1, IIA_RS26355, WP_000428017.1, IIA_RS26335, IIA_RS01195, IIA_RS19200, IIA_RS16845, IIA_RS12690, IIA_RS26340, IIA_RS20555, WP_000528221.1, IIA_RS20400, IIA_RS26435, IIA_RS21980, WP_000375172.1, IIA_RS19190, IIA_RS29410, IIA_RS06930, IIA_RS10915, IIA_RS17530, IIA_RS28480, IIA_RS16840, IIA_RS01190, IIA_RS26360, WP_001282864.1, IIA_RS10125, IIA_RS26255, WP_000982014.1, WP_000981966.1, IIA_RS18120, IIA_RS21850, IIA_RS00115, IIA_RS18360, IIA_RS10185, IIA_RS00240, IIA_RS00200, IIA_RS00260, IIA_RS00265, IIA_RS21750, WP_000655469.1, IIA_RS26655, IIA_RS20550, IIA_RS18080, IIA_RS00295, IIA_RS10160, IIA_RS25695, IIA_RS01275, IIA_RS20485, IIA_RS22230, IIA_RS00215, IIA_RS00245, IIA_RS05305, IIA_RS15600, IIA_RS20650, IIA_RS20265, IIA_RS00090, IIA_RS00250, IIA_RS00195, IIA_RS21760, IIA_RS26235, IIA_RS10960, IIA_RS21835, IIA_RS20950, IIA_RS10200, IIA_RS00150, IIA_RS26250, IIA_RS17920, IIA_RS00230, IIA_RS18215, WP_000598806.1, IIA_RS24305, IIA_RS22250, IIA_RS18015, IIA_RS26520, IIA_RS00235, IIA_RS00055, IIA_RS21825, IIA_RS00145, IIA_RS00340, IIA_RS18100, IIA_RS21755, IIA_RS00290, IIA_RS00185, IIA_RS22665, IIA_RS21155, IIA_RS00190, IIA_RS00210, IIA_RS26330, IIA_RS00300, IIA_RS18170, IIA_RS26260, IIA_RS20875, IIA_RS00335, IIA_RS21165, IIA_RS00205, IIA_RS00255, IIA_RS01270, IIA_RS00170, IIA_RS20955, IIA_RS25530, IIA_RS00310, IIA_RS26395, IIA_RS00120, IIA_RS21820, IIA_RS18500, IIA_RS00110, IIA_RS00175, IIA_RS26725, IIA_RS00065, IIA_RS00165, IIA_RS01265, IIA_RS21230, IIA_RS00225, IIA_RS00220, IIA_RS00180, IIA_RS07065, WP_002164020.1, IIA_RS18125, IIA_RS17960, IIA_RS26200, IIA_RS26325, WP_000726618.1, IIA_RS00305, WP_000764065.1, IIA_RS20395, IIA_RS26195, IIA_RS18085, IIA_RS00130, IIA_RS28610, IIA_RS00135

Subsystem: Exchange/demand reaction